One subsystem of GCA_001729785.1 (dienerlab/2026_strain_course), a genome-scale metabolic model of an organism or community that the file does not name: 8 reactions and 13 genes.

reaction | equation | compartment | EC | gene rule | PMID
4-hydroxybenzaldehyde:NAD+ oxidoreductase | H2O + NAD + p-Hydroxybenzaldehyde <-> 2 H+ + NADH + 4-Hydroxybenzoate | cytosol | 1.2.1.28 | CP017183_1_1105 or CP017183_1_2023 or CP017183_1_2067 or CP017183_1_3573 or CP017183_1_3857 or CP017183_1_582 | -
Benzaldehyde:NAD+ oxidoreductase | H2O + NAD + Benzaldehyde <-> 2 H+ + NADH + Benzoate | cytosol | 1.2.1.29 | CP017183_1_1105 or CP017183_1_2023 or CP017183_1_2067 or CP017183_1_2127 or CP017183_1_2278 or CP017183_1_3573 or CP017183_1_3857 or CP017183_1_582 | -
Phenylethylalcohol:NAD+ oxidoreductase | NAD + 2-phenylethanol <-> H+ + NADH + alpha-Tolualdehyde | cytosol | 1.1.1.1 | CP017183_1_1152 or CP017183_1_2085 or CP017183_1_2221 or CP017183_1_2424 or CP017183_1_4234 | -
4-Hydroxyphenylethanol:NAD+ oxidoreductase | NAD + Tyrosol <-> H+ + NADH + 4-Hydroxyphenylacetaldehyde | cytosol | 1.1.1.1 | CP017183_1_1152 or CP017183_1_2085 or CP017183_1_2221 or CP017183_1_2424 or CP017183_1_4234 | -
p-Methylbenzaldehyde:NADP+ oxidoreductase | H2O + NADP + p-Tolualdehyde <-> 2 H+ + NADPH + Toluate | cytosol | 1.2.1.28 | - | -
rxn03934 | H2O + NADP + o-Tolualdehyde <-> 2 H+ + NADPH + o-Toluate | cytosol | 1.2.1.28 | - | -
rxn03935 | H2O + NADP + m-Tolualdehyde <-> 2 H+ + NADPH + m-toluate | cytosol | 1.2.1.28 | - | -
3-hydroxybenzaldehyde:NAD+ oxidoreductase | H2O + NAD + 3-Hydroxybenzaldehyde <-> 2 H+ + NADH + 3-Hydroxybenzoate | cytosol | 1.2.1.28 | CP017183_1_1105 or CP017183_1_2023 or CP017183_1_2067 or CP017183_1_3573 or CP017183_1_3857 or CP017183_1_582 | -

Genes: CP017183_1_1105, CP017183_1_2023, CP017183_1_2067, CP017183_1_3573, CP017183_1_3857, CP017183_1_582, CP017183_1_2127, CP017183_1_2278, CP017183_1_1152, CP017183_1_2085, CP017183_1_2221, CP017183_1_2424, CP017183_1_4234

Subsystem: 3-chlorotoluene degradation II